E. coli iJR904 (bioasp/meneco-pp): Valine, leucine, and isoleucine metabolism
Organism: an organism or community that the file does not name
15 reactions.
The model file names no subsystems; reactions are grouped by the subsystem or pathway that their identifiers have in BiGG, VMH, KEGG or MetaCyc, so a group may be only a fragment of its pathway.

reaction | equation | compartment | EC | gene rule | PMID
Acetolactate synthase | H+ + 2 Pyruvate -> CO2 + (S)-2-Acetolactate | cytosol | 2.2.1.6 | - | -
Ketol-acid reductoisomerase (2,3-dihydroxy-3-methylbutanoate) | (R)-2,3-Dihydroxy-3-methylbutanoate + NADP+ <-> H+ + NADPH + (S)-2-Acetolactate | cytosol | 1.1.1.383, 1.1.1.86 | - | -
Dihydroxy-acid dehydratase (2,3-dihydroxy-3-methylbutanoate) | (R)-2,3-Dihydroxy-3-methylbutanoate -> H2O + 3-Methyl-2-oxobutanoate | cytosol | 4.2.1.9 | - | -
2-isopropylmalate synthase | 3-Methyl-2-oxobutanoate + Acetyl-CoA + H2O -> H+ + 3-Carboxy-3-hydroxy-4-methylpentanoate + CoA | cytosol | 2.3.3.13 | - | -
2-isopropylmalate hydratase | 2-Isopropylmaleate + H2O <-> 3-Carboxy-3-hydroxy-4-methylpentanoate | cytosol | 4.2.1.33 | - | -
Valine transaminase | 2-Oxoglutarate + val-L <-> glu-L + 3-Methyl-2-oxobutanoate | cytosol | 2.6.1.42, 2.6.1.6 | - | -
Isoleucine transaminase | 2-Oxoglutarate + ile-L <-> glu-L + (S)-3-Methyl-2-oxopentanoate | cytosol | 2.6.1.42 | - | -
Leucine transaminase (irreversible) | 4-Methyl-2-oxopentanoate + glu-L -> leu-L + 2-Oxoglutarate | cytosol | 2.6.1.42, 2.6.1.6, 2.6.1.67 | - | -
3-isopropylmalate dehydrogenase | 3-Carboxy-2-hydroxy-4-methylpentanoate + NAD+ -> H+ + 3-Carboxy-4-methyl-2-oxopentanoate + NADH | cytosol | 1.1.1.85 | - | -
2-Oxo-4-methyl-3-carboxypentanoate decarboxylation | 3-Carboxy-4-methyl-2-oxopentanoate + H+ -> CO2 + 4-Methyl-2-oxopentanoate | cytosol | 1.1.1.85 | - | -
3-isopropylmalate dehydratase | 3-Carboxy-2-hydroxy-4-methylpentanoate <-> 2-Isopropylmaleate + H2O | cytosol | 4.2.1.33 | - | -
L-threonine deaminase | thr-L -> Ammonium + 2-Oxobutanoate | cytosol | 4.3.1.19 | - | -
2-aceto-2-hydroxybutanoate synthase | 2-Oxobutanoate + H+ + Pyruvate -> CO2 + (S)-2-Aceto-2-hydroxybutanoate | cytosol | 2.2.1.6 | - | -
Ketol-acid reductoisomerase (2-Acetolactate) | (S)-2-Aceto-2-hydroxybutanoate + H+ + NADPH <-> NADP+ + (R)-2,3-Dihydroxy-3-methylpentanoate | cytosol | 1.1.1.86 | - | -
Dihydroxy-acid dehydratase (2,3-dihydroxy-3-methylpentanoate) | (R)-2,3-Dihydroxy-3-methylpentanoate -> H2O + (S)-3-Methyl-2-oxopentanoate | cytosol | 4.2.1.9 | - | -